ROS detoxification in Acinetobacter baumannii W7282
Subsystem of AGORA2 Acinetobacter baumannii W7282, a genome-scale metabolic model of Acinetobacter baumannii W7282, version 2.01. It holds 3 reactions and 9 genes.

1. Superoxide Dismutase (SPODM), EC 1.15.1.1
   2 H+ + 2 superoxide → Hydrogen peroxide + O2  (cytosol)
   Genes: W7282_RS0115190 or W7282_RS0100575

2. hydrogen peroxide reductase (thioredoxin) (THIORDXi), EC 1.11.1.7
   Hydrogen peroxide + Reduced thioredoxin → 2 H2O + Oxidized thioredoxin  (cytosol)
   Genes: W7282_RS0118990 or W7282_RS0104540

3. Hydrogen-Peroxide:Hydrogen-Peroxide Oxidoreductase Ec:1.11.1.6 (r0010)
   2 Hydrogen peroxide → 2 H2O + O2  (cytosol)
   Genes: W7282_RS0108915 or W7282_RS0118815 or W7282_RS0103340 or W7282_RS0112775 or W7282_RS0111460

Genes: W7282_RS0115190, W7282_RS0100575, W7282_RS0118990, W7282_RS0104540, W7282_RS0108915, W7282_RS0118815, W7282_RS0103340, W7282_RS0112775, W7282_RS0111460